Vitamin B6 metabolism in Propionibacterium acnes HL096PA1
Subsystem of Path2Models BMID000000142434, a genome-scale metabolic model of Propionibacterium acnes HL096PA1. It holds 9 reactions and 5 genes.
The model assigns no subsystems; reactions are grouped by the KEGG pathway of their KEGG reaction, so a group may be only a fragment of its pathway. Arrows are two-way because the pipeline did not curate directions.

- H(+) + pyridoxamine 5'-phosphate(1-) + ADP <-> ATP + pyridoxaminium(1+) in the intracellular. ATP:pyridoxal 5'-phosphotransferase (EC 2.7.1.35), encoded by PAGK_1642.
- H2O + pyridoxamine 5'-phosphate(1-) <-> pyridoxaminium(1+) + phosphate in the intracellular. pyridoxamine-5'-phosphate phosphohydrolase (EC 3.1.3.74), encoded by PAGK_1642.
- H(+) + pyridoxine 5'-phosphate(2-) + ADP <-> ATP + pyridoxine in the intracellular. ATP:pyridoxine 5'-phosphotransferase (EC 2.7.1.-, 2.7.1.35), encoded by PAGK_1642.
- H2O + pyridoxine 5'-phosphate(2-) <-> pyridoxine + phosphate in the intracellular. pyridoxine-5'-phosphate phosphohydrolase (EC 3.1.3.74), encoded by PAGK_1642.
- H2O + 4-(phosphonooxy)-L-threonine <-> 4-hydroxy-L-threonine + phosphate in the intracellular. O-Phospho-4-hydroxy-L-threonine phospho-lyase (adding water) (EC 4.2.3.1), encoded by PAGK_0898.
- 2-oxoglutarate + 4-(phosphonooxy)-L-threonine <-> (R)-3-hydroxy-2-oxo-4-(phosphonatoooxy)butanoate + L-glutamate in the intracellular. O-Phospho-4-hydroxy-L-threonine:2-oxoglutarate aminotransferase (EC 2.6.1.52), encoded by PAGK_0500.
- H(+) + pyridoxal 5'-phosphate + 3 H2O + L-glutamate + phosphate <-> D-ribulose 5-phosphate(2-) + L-glutamine zwitterion + D-glyceraldehyde 3-phosphate in the intracellular. Pyridoxal 5-phosphate synthase (EC 4.3.3.6), encoded by PAGK_1188 or PAGK_1189.
- H(+) + pyridoxal 5'-phosphate + ADP <-> ATP + pyridoxal in the intracellular. ATP:pyridoxal 5'-phosphotransferase (EC 2.7.1.35), encoded by PAGK_1642.
- pyridoxal + phosphate <-> pyridoxal 5'-phosphate + H2O in the intracellular. pyridoxal-5'-phosphate phosphohydrolase (EC 3.1.3.74), encoded by PAGK_1642.